Th17_Cell_SpecificModel (HelikarLab/COMO): Transport, lysosomal
Organism: Homo sapiens
75 reactions and 24 genes.

1. 5-Glutamyl-10Fthf Transport, Lysosomal (10FTHF5GLUtl)
   10-Formyltetrahydrofolate-[Glu](5) [cytoplasm] -> 10-Formyltetrahydrofolate-[Glu](5) [lysosome]
   Note: carrier-mediated transport - but which and how is unknown IT

2. 6-Glutamyl-10Fthf Transport, Lysosomal (10FTHF6GLUtl)
   10-Formyltetrahydrofolate-[Glu](6) [cytoplasm] -> 10-Formyltetrahydrofolate-[Glu](6) [lysosome]
   Note: carrier-mediated transport - but which and how is unknown IT

3. 7-Glutamyl-10Fthf Transport, Lysosomal (10FTHF7GLUtl)
   10-Formyltetrahydrofolate-[Glu](7) [cytoplasm] -> 10-Formyltetrahydrofolate-[Glu](7) [lysosome]
   Note: carrier-mediated transport - but which and how is unknown IT

4. 10-Formyltetrahydrofolate Lysosomal Transport via Diffusion (10FTHFtl)
   10-Formyltetrahydrofolate [cytoplasm] <-> 10-Formyltetrahydrofolate [lysosome]

5. 5-Glutamyl-Dhf Transport, Lysosomal (5DHFtl)
   Pentaglutamyl Folate (Dhf) [cytoplasm] -> Pentaglutamyl Folate (Dhf) [lysosome]
   Note: carrier-mediated transport - but which and how is unknown IT

6. 5-Glutamyl-Thf Transport, Lysosomal (5THFtl)
   Pentaglutamyl Folate (Thf) [cytoplasm] -> Pentaglutamyl Folate (Thf) [lysosome]
   Note: carrier-mediated transport - but which and how is unknown IT

7. 6-Glutamyl-Dhf Transport, Lysosomal (6DHFtl)
   Hexaglutamyl Folate (Dhf) [cytoplasm] -> Hexaglutamyl Folate (Dhf) [lysosome]
   Note: carrier-mediated transport - but which and how is unknown IT

8. 6-Glutamyl-Thf Transport, Lysosomal (6THFtl)
   Hexaglutamyl Folate (Thf) [cytoplasm] -> Hexaglutamyl Folate (Thf) [lysosome]
   Note: carrier-mediated transport - but which and how is unknown IT

9. 7-Glutamyl-Dhf Transport, Lysosomal (7DHFtl)
   Heptaglutamyl Folate (Dhf) [cytoplasm] -> Heptaglutamyl Folate (Dhf) [lysosome]
   Note: carrier-mediated transport - but which and how is unknown IT

10. 7-Glutamyl-Thf Transport, Lysosomal (7THFtl)
   Heptaglutamyl Folate (Thf) [cytoplasm] -> Heptaglutamyl Folate (Thf) [lysosome]
   Note: carrier-mediated transport - but which and how is unknown IT

11. N-Acetyl-Galactosamine Lysosomal Efflux (ACGALtly)
   N-Acetyl-D-Galactosamine [lysosome] -> N-Acetyl-D-Galactosamine [cytoplasm]

12. N-Acetyl-Glucosamine Lysosomal Efflux (ACGAMtly)
   N-Acetyl-D-Glucosamine [lysosome] -> N-Acetyl-D-Glucosamine [cytoplasm]

13. N-Acetylneuraminate Transport into Lysososme (ACNAMlt)
   N-Acetylneuraminate [cytoplasm] + H+ [cytoplasm] <-> N-Acetylneuraminate [lysosome] + H+ [lysosome]
   Genes: SLC17A5
   Evidence: PMID 2768261, 10581036, 2768266
   Note: H symport into lysososome. See PMID: 2768261 and PMID: 10581036 ( for human evidence). Sialic acid storage disorders (due to transporter mutations) require import and export e.g. PMID: 2768266 NJ

14. V-Type ATPase, H+ Transporting, Lysosomal (ATPasel), EC 3.6.3.14
   ATP [cytoplasm] + H2O [cytoplasm] -> ADP [cytoplasm] + H+ [lysosome] + Orthophosphate [cytoplasm]
   Genes: ((ATP6V0A4 and ATP6V0B and ATP6V0C and ATP6V0E1 and ATP6V0D2) or (ATP6V0A4 and ATP6V0B and ATP6V0C and ATP6V0E1 and ATP6V0D1) or (ATP6V0B and ATP6V0C and ATP6V0E1 and ATP6V0A1 and ATP6V0D2) or (ATP6V0B and ATP6V0C and ATP6V0E1 and ATP6V0A1 and ATP6V0D1) or (ATP6V0B and ATP6V0C and ATP6V0E1 and TCIRG1 and ATP6V0D1) or (ATP6V0B and ATP6V0C and ATP6V0E1 and ATP6V0D1 and ATP6V0A2) or (ATP6V0B and ATP6V0C and ATP6V0E1 and TCIRG1 and ATP6V0D2) or (ATP6V0B and ATP6V0C and ATP6V0E1 and ATP6V0D2 and ATP6V0A2)) and ((ATP6V1D and ATP6V1F and ATP6V1E1 and ATP6V1C2 and ATP6V1A and ATP6V1H and ATP6V1G1 and ATP6V1B2) or (ATP6V1D and ATP6V1F and ATP6V1G3 and ATP6V1C2 and ATP6V1B1 and ATP6V1E2 and ATP6V1H and ATP6V1A) or (ATP6V1D and ATP6V1H and ATP6V1F and ATP6V1G2 and ATP6V1E2 and ATP6V1A and ATP6V1B2 and ATP6V1C1) or (ATP6V1D and ATP6V1F and ATP6V1C2 and ATP6V1G2 and ATP6V1A and ATP6V1E2 and ATP6V1H and ATP6V1B2) or (ATP6V1D and ATP6V1F and ATP6V1G2 and ATP6V1H and ATP6V1E1 and ATP6V1C1 and ATP6V1A and ATP6V1B2) or (ATP6V1D and ATP6V1H and ATP6V1F and ATP6V1G3 and ATP6V1E1 and ATP6V1B1 and ATP6V1A and ATP6V1C1) or (ATP6V1D and ATP6V1F and ATP6V1C2 and ATP6V1E2 and ATP6V1G3 and ATP6V1H and ATP6V1A and ATP6V1B2) or (ATP6V1D and ATP6V1F and ATP6V1H and ATP6V1E1 and ATP6V1C2 and ATP6V1G2 and ATP6V1B1 and ATP6V1A) or (ATP6V1D and ATP6V1H and ATP6V1F and ATP6V1A and ATP6V1E2 and ATP6V1G1 and ATP6V1C1 and ATP6V1B2) or (ATP6V1D and ATP6V1H and ATP6V1F and ATP6V1G2 and ATP6V1C2 and ATP6V1B1 and ATP6V1E2 and ATP6V1A) or (ATP6V1D and ATP6V1F and ATP6V1G2 and ATP6V1B1 and ATP6V1E1 and ATP6V1C1 and ATP6V1A and ATP6V1H) or (ATP6V1D and ATP6V1F and ATP6V1E2 and ATP6V1G3 and ATP6V1H and ATP6V1A and ATP6V1B2 and ATP6V1C1) or (ATP6V1D and ATP6V1F and ATP6V1E1 and ATP6V1A and ATP6V1H and ATP6V1G3 and ATP6V1C1 and ATP6V1B2) or (ATP6V1D and ATP6V1H and ATP6V1F and ATP6V1G2 and ATP6V1B1 and ATP6V1E2 and ATP6V1C1 and ATP6V1A) or (ATP6V1D and ATP6V1H and ATP6V1F and ATP6V1B1 and ATP6V1A and ATP6V1E2 and ATP6V1G1 and ATP6V1C1) or (ATP6V1D and ATP6V1H and ATP6V1F and ATP6V1B1 and ATP6V1E2 and ATP6V1G3 and ATP6V1C1 and ATP6V1A) or (ATP6V1D and ATP6V1F and ATP6V1C2 and ATP6V1G2 and ATP6V1B1 and ATP6V1E2 and ATP6V1H and ATP6V1A) or (ATP6V1D and ATP6V1H and ATP6V1F and ATP6V1G3 and ATP6V1E1 and ATP6V1C2 and ATP6V1A and ATP6V1B2) or (ATP6V1D and ATP6V1H and ATP6V1F and ATP6V1C2 and ATP6V1A and ATP6V1E2 and ATP6V1G1 and ATP6V1B2) or (ATP6V1D and ATP6V1F and ATP6V1E1 and ATP6V1C1 and ATP6V1A and ATP6V1H and ATP6V1G1 and ATP6V1B2) or (ATP6V1D and ATP6V1H and ATP6V1F and ATP6V1E1 and ATP6V1C2 and ATP6V1G2 and ATP6V1A and ATP6V1B2) or (ATP6V1D and ATP6V1F and ATP6V1E1 and ATP6V1C2 and ATP6V1B1 and ATP6V1A and ATP6V1H and ATP6V1G3) or (ATP6V1D and ATP6V1H and ATP6V1F and ATP6V1C2 and ATP6V1B1 and ATP6V1A and ATP6V1E2 and ATP6V1G1) or (ATP6V1D and ATP6V1F and ATP6V1B1 and ATP6V1G1 and ATP6V1H and ATP6V1E1 and ATP6V1C1 and ATP6V1A) or (ATP6V1D and ATP6V1F and ATP6V1E1 and ATP6V1C2 and ATP6V1B1 and ATP6V1A and ATP6V1H and ATP6V1G1))

15. Choline Phosphate Intracellular Transport (CHOLPtl)
   Choline Phosphate [cytoplasm] <-> Choline Phosphate [lysosome]
   Note: unknown mechanism for transport - no strong evidence to indicate further lysosomal or golgi metabolism NJ

16. Transport of Coenzyme A (Diffusion), Lysosomal (COAtl)
   CoA [cytoplasm] <-> CoA [lysosome]

17. Intracellular Transport of Cervonic Acid, C22:6 N-3 (CRVNCtl)
   Cervonic Acid, C22:6 N-3 [lysosome] <-> Cervonic Acid, C22:6 N-3 [cytoplasm]
   Note: No evidence found for such reaction, added for resolving deadend

18. Dihydrofolate Reversible Lysosomal Transport (DHFtl)
   7,8-Dihydrofolate [cytoplasm] <-> 7,8-Dihydrofolate [lysosome]

19. Digalside Hs Intracellular Transport (DIGALSIDEtl)
   Digalactosylceramide [cytoplasm] <-> Digalactosylceramide [lysosome]
   Note: unknown mechanism for transport - however must get to other intracellular compartments (e.g. lysosome for degradation) NJ

20. Transport of Dephospho Coenzyme A via Diffusion, Lysosomal (DPCOAtl)
   Dephospho Coenzyme A [lysosome] <-> Dephospho Coenzyme A [cytoplasm]

21. Transport of Galactosyl Glucosyl Ceramide (GALGLUSIDEtl)
   Galactosyl Glucosyl Ceramide [cytoplasm] <-> Galactosyl Glucosyl Ceramide [lysosome]
   Note: unknown mechanism for transport - however must get to other intracellular compartments (e.g. lysosome for degradation) NJ

22. Galactocerebroside Intracellular Transport (GALSIDEtl)
   D-Galactosyl-N-Acylsphingosine [cytoplasm] <-> D-Galactosyl-N-Acylsphingosine [lysosome]
   Note: unknown mechanism for transport - not known if it is energy dependent or not, recycling and IC transport is important to get it to other areas of the cell NJ

23. Galactose Efflux from Lysosome (GALtly)
   D-Galactose [lysosome] -> D-Galactose [cytoplasm]

24. Globoside Intracellular Transport (GBSIDEtl)
   Globoside [cytoplasm] <-> Globoside [lysosome]
   Note: unknown mechanism for transport - not known if it is energy dependent or not, recycling and IC transport is important to get it to other areas of the cell (e.g. plasma membrane) NJ

25. Transport of Gd1B (GD1Btl)
   Gd1B [cytoplasm] <-> Gd1B [lysosome]

26. Transport of Gd3, Lysosomal (GD3tlc)
   Gd3 [lysosome] -> Gd3 [cytoplasm]

27. Glucose Efflux from Lysosome (GLCtly)
   D-Glucose [lysosome] -> D-Glucose [cytoplasm]

28. Transport of Glucuronate into Lysososme (GLCURtly)
   D-Glucuronate [cytoplasm] + H+ [cytoplasm] <-> D-Glucuronate [lysosome] + H+ [lysosome]
   Genes: SLC17A5
   Evidence: PMID 2768261, 10581036, 2768266
   Note: H symport into lysososome. See PMID: 2768261 and PMID: 10581036 ( for human evidence). Sialic acid storage disorders (due to transporter mutations) require import and export e.g. PMID: 2768266 NJ renamed from GLCURlt to GLCURtly - NCD

29. Glutamate Transport, Lysosomal (GLUt7l)
   L-Glutamate [lysosome] -> L-Glutamate [cytoplasm]

30. Hydrogen Peroxide Lysosomal Transport via Diffusion (H2O2tly)
   Hydrogen Peroxide [cytoplasm] <-> Hydrogen Peroxide [lysosome]

31. H2O Transport, Lysosomal (H2Otly)
   H2O [cytoplasm] <-> H2O [lysosome]

32. Hyaluronan Transport, Extracellular to Lysosome (HAtly)
   Hyaluronan [extracellular] -> Hyaluronan [lysosome]

33. HMR 0769 (HMR_0769)
   D-Glucosyl-N-Acylsphingosine [cytoplasm] <-> D-Glucosyl-N-Acylsphingosine [lysosome]

34. HMR 0831 (HMR_0831)
   Ganglioside Gm1 [cytoplasm] <-> Ganglioside Gm1 [lysosome]

35. HMR 0913 (HMR_0913)
   Psychosine [cytoplasm] <-> Psychosine [lysosome]

36. HMR 2087 (HMR_2087)
   4-Hydroxyestradiol [cytoplasm] <-> 4-Hydroxyestradiol [lysosome]

37. HMR 2090 (HMR_2090)
   17Beta-Estradiol-3,4-Semiquinone [cytoplasm] <-> 17Beta-Estradiol-3,4-Semiquinone [lysosome]

38. HMR 7199 (HMR_7199)
   Protein-Linked Serine Residue (Glycosaminoglycan Attachment Site) [cytoplasm] <-> Protein-Linked Serine Residue (Glycosaminoglycan Attachment Site) [lysosome]

39. HMR 7198 (HMR_7198)
   Protein-Linked Serine Residue (Glycosaminoglycan Attachment Site) [lysosome] <-> Protein-Linked Serine Residue (Glycosaminoglycan Attachment Site) [endoplasmic_reticulum]

40. HMR 8588 (HMR_8588)
   Maltose [cytoplasm] <-> Maltose [lysosome]

41. HMR 8590 (HMR_8590)
   Maltotriose [cytoplasm] <-> Maltotriose [lysosome]

42. Mannose Efflux from Lysosome (MANtly)
   D-Mannose [lysosome] -> D-Mannose [cytoplasm]

43. Nitrite Dioxide Transport, Assumed Diffusion (NO2te)
   H+ [extracellular] + Nitrite [extracellular] <-> H+ [cytoplasm] + Nitrite [cytoplasm]

44. Transport Reaction (r0932)
   Arachidonate [lysosome] <-> Arachidonate [cytoplasm]

45. Transport Reaction (r0937)
   Hexadecanoate (N-C16:0) [lysosome] <-> Hexadecanoate (N-C16:0) [cytoplasm]

46. Solute Carrier Family 27 (Fatty Acid Transporter), Member 5 Tcdb:4.C.1.1.5 Tcdb:4.C.1.1.8 (r0984)
   Stearidonic Acid C18:4, N-3 [lysosome] <-> Stearidonic Acid C18:4, N-3 [cytoplasm]
   Genes: SLC27A5

47. Vesicular Transport (r0986)
   Linoleate [lysosome] -> Linoleate [endoplasmic_reticulum]

48. Vesicular Transport (r0987)
   Linoleate [lysosome] <-> Linoleate [cytoplasm]

49. Vesicular Transport (r1052)
   Cholesterol [lysosome] -> Cholesterol [cytoplasm]

50. Facilitated Diffusion (r1150)
   Orthophosphate [lysosome] -> Orthophosphate [cytoplasm]

51. Vesicular Transport (r1299)
   Gamma-Linolenate [cytoplasm] -> Gamma-Linolenate [lysosome]

52. Vesicular Transport (r1298)
   Gamma-Linolenate [lysosome] -> Gamma-Linolenate [endoplasmic_reticulum]

53. Vesicular Transport (r1301)
   Octadecenoate (N-C18:1) [lysosome] -> Octadecenoate (N-C18:1) [endoplasmic_reticulum]

54. Vesicular Transport (r1302)
   Octadecenoate (N-C18:1) [lysosome] <-> Octadecenoate (N-C18:1) [cytoplasm]

55. Vesicular Transport (r1304)
   Hexadecenoate (N-C16:1) [cytoplasm] -> Hexadecenoate (N-C16:1) [lysosome]

56. Vesicular Transport (r1365)
   Alpha-Linolenate [cytoplasm] -> Alpha-Linolenate [lysosome]

57. Vesicular Transport (r1364)
   Alpha-Linolenate [lysosome] -> Alpha-Linolenate [endoplasmic_reticulum]

58. Vesicular Transport (r1368)
   Dihomo-Gamma-Linolenate [cytoplasm] -> Dihomo-Gamma-Linolenate [lysosome]

59. Vesicular Transport (r1367)
   Dihomo-Gamma-Linolenate [lysosome] -> Dihomo-Gamma-Linolenate [endoplasmic_reticulum]

60. Fatty Acid Intracellular Transport (Rtotaltl)
   R Total [cytoplasm] <-> R Total [lysosome]
   Note: unknown mechanism for transport - carnitine transporters not found, unknown mechanism intracellularly, however there must be a mechanism for FA transport NJ

61. Transport of Sulfatide Galactocerebroside (SGALSIDEtl)
   Sulfatide Galactocerebroside [cytoplasm] <-> Sulfatide Galactocerebroside [lysosome]
   Note: unknown mechanism for transport - however must get to other intracellular compartments (e.g. lysosome for degradation) NJ

62. Sulfate Transport, Lysosomal (SO4tl)
   Sulfate [lysosome] <-> Sulfate [cytoplasm]

63. Sphingosine Intracellular Transport (SPHINGStl)
   Sphingosine [cytoplasm] <-> Sphingosine [lysosome]
   Note: unknown mechanism, however sphingosine manages to get in different compartments of cells. NOT presumed to be flip-flop. NJ

64. Sphingomyelin Intracellular Transport (SPHMYLNtl)
   Sphingomyelin [cytoplasm] <-> Sphingomyelin [lysosome]
   Note: unknown mechanism for transport - however must get to other intracellular compartments (e.g. lysosome for degradation) NJ

65. HMR 5249 (HMR_5249)
   Sphingomyelin [lysosome] -> Sphingomyelin [endoplasmic_reticulum]

66. Trihexosyl Ceramide Transport, Lysosomal (THCRMtl)
   Trihexosyl Ceramide [cytoplasm] -> Trihexosyl Ceramide [lysosome]

67. 5, 6, 7, 8-Tetrahydrofolate Transport, Diffusion, Lysosomal (THFtl)
   5,6,7,8-Tetrahydrofolate [cytoplasm] <-> 5,6,7,8-Tetrahydrofolate [lysosome]

68. Intracellular Transport of Timnodonic Acid (TMNDNCtl)
   Timnodonic Acid C20:5, N-3 [lysosome] <-> Timnodonic Acid C20:5, N-3 [cytoplasm]
   Note: No evidence found for such reaction, added for resolving deadend

69. UDPacgal Intracellular Transport (UDPACGALtl)
   Uridine-5'-Diphosphate-N-Acetyl-D-Galactosamine [cytoplasm] <-> Uridine-5'-Diphosphate-N-Acetyl-D-Galactosamine [lysosome]
   Note: unknown mechanism for transport - there are UDPACGAL-translocators for ER and Golgi, however no info on lysosomal - poor support for this NJ

70. UDP Intracellular Transport (UDPtl)
   Uridine Diphosphate [cytoplasm] <-> Uridine Diphosphate [lysosome]
   Note: unknown mechanism for transport - not known if it is energy dependent or not, recycling and IC transport is important to get it to other areas of the cell (e.g. plasma membrane) - translocators have been found for ER and Golgi - none found for lysosome yet so non-mechanistic transporter added - in future this will need to be revised _when_ a translocator is found NJ

71. Intracellular Transport of 1-Linoleoyl-Cholesterol, Cholesterol-Ester (18:2, Delta 9, 12) (XOLEST182tl)
   1-Linoleoyl-Cholesterol, Cholesterol-Ester (18:2, Delta 9, 12) [cytoplasm] <-> 1-Linoleoyl-Cholesterol, Cholesterol-Ester (18:2, Delta 9, 12) [lysosome]
   Note: No evidence found for such reaction, added for resolving deadend

72. Intracellular Transport of 1-Gamma-Linolenoyl-Cholesterol, Cholesterol-Ester (18:3, Delta 6, 9, 12) (XOLEST183tl)
   1-Gamma-Linolenoyl-Cholesterol, Cholesterol-Ester (18:3, Delta 6, 9, 12) [cytoplasm] <-> 1-Gamma-Linolenoyl-Cholesterol, Cholesterol-Ester (18:3, Delta 6, 9, 12) [lysosome]
   Note: No evidence found for such reaction, added for resolving deadend

73. Intracellular Transport of 1-Timnodnoyl-Cholesterol, Cholesterol-Ester (20:5, Delta 5, 8, 11, 14, 17) (XOLEST205tl)
   1-Timnodnoyl-Cholesterol, Cholesterol-Ester (20:5, Delta 5,8,11,14,17) [cytoplasm] <-> 1-Timnodnoyl-Cholesterol, Cholesterol-Ester (20:5, Delta 5,8,11,14,17) [lysosome]
   Note: No evidence found for such reaction, added for resolving deadend

74. Intracellular Transport of Cholesteryl Docosahexanoate, Cholesterol-Ester (22:6, Delta 4, 7, 10, 13, 16, 19) (XOLEST226tl)
   Cholesteryl Docosahexanoate, Cholesterol-Ester (22:6, Delta 4,7,10,13,16,19) [cytoplasm] <-> Cholesteryl Docosahexanoate, Cholesterol-Ester (22:6, Delta 4,7,10,13,16,19) [lysosome]
   Note: No evidence found for such reaction, added for resolving deadend

75. Xylose Efflux from Lysosome (XYLtly)
   Aldehydo-D-Xylose [lysosome] -> Aldehydo-D-Xylose [cytoplasm]

Genes: SLC17A5, ATP6V0A4, ATP6V0B, ATP6V0C, ATP6V0E1, ATP6V0D2, ATP6V0D1, ATP6V0A1, TCIRG1, ATP6V0A2, ATP6V1D, ATP6V1F, ATP6V1E1, ATP6V1C2, ATP6V1A, ATP6V1H, ATP6V1G1, ATP6V1B2, ATP6V1G3, ATP6V1B1, ATP6V1E2, ATP6V1G2, ATP6V1C1, SLC27A5